Lactobacillus curvatus CRL 705 (Tjmoutinho/Lactobacillus): Alanine, aspartate and glutamate metabolism
Organism: Latilactobacillus curvatus CRL 705
4 reactions and 4 genes.
The model file names no subsystems; reactions are grouped by the subsystem or pathway that their identifiers have in BiGG, VMH, KEGG or MetaCyc, so a group may be only a fragment of its pathway.

reaction | equation | compartment | EC | gene rule | PMID
rxn00345_c: N-Acetyl-L-aspartate amidohydrolase | H2O + N-Acetyl-L-aspartate ⇌ Acetate + L-Aspartate | cytosol | 3.5.1.15 | 1074451_._3_._peg_._718 | -
rxn00187_c: L-Glutamate:ammonia ligase (ADP-forming) | ATP + NH3 + L-Glutamate → ADP + Phosphate + L-Glutamine + H+ | cytosol | 6.3.1.2 | 1074451_._3_._peg_._198 | -
rxn00113_c: Carbon-dioxide:ammonia ligase (ADP-forming,carbamate-phosphorylating) | H2O + 2 ATP + CO2 + NH3 ⇌ 2 ADP + Phosphate + 3 H+ + Carbamoylphosphate | cytosol | 6.3.4.16, 6.3.4.16- | 1074451_._3_._peg_._1155 | -
rxn00342_c: L-Asparagine amidohydrolase | H2O + L-Asparagine → NH3 + L-Aspartate | cytosol | 3.5.1.1, 3.5.1.38 | 1074451_._3_._peg_._810 | -

Genes: 1074451_._3_._peg_._718, 1074451_._3_._peg_._198, 1074451_._3_._peg_._1155, 1074451_._3_._peg_._810